Aminoacyl-tRNA biosynthesis in an organism or community that the file does not name
Subsystem of Mpul_smetana (saranicolesousa/S4WC), a genome-scale metabolic model of an organism or community that the file does not name. It holds 19 reactions and 20 genes.
The model file names no subsystems; reactions are grouped by the subsystem or pathway that their identifiers have in BiGG, VMH, KEGG or MetaCyc, so a group may be only a fragment of its pathway.

- ATP(4-) + TRNA(Tyr) + L-tyrosine zwitterion → AMP(2-) + diphosphate(3-) + Tyr-tRNA(Tyr) in the cytosol. L-Tyrosine:tRNA(Tyr) ligase (AMP-forming) (6.1.1.1), encoded by QBM89063.1.
- ATP(4-) + L-methionine zwitterion + TRNA(Met) → AMP(2-) + Met-tRNA(Met) + diphosphate(3-) in the cytosol. L-Methionine:tRNAMet ligase (AMP-forming) (6.1.1.10), encoded by QBM85448.1.
- ATP(4-) + L-serine zwitterion + TRNA(Ser) → AMP(2-) + diphosphate(3-) + Ser-tRNA(Ser) in the cytosol. L-Serine:tRNA(Ser) ligase (AMP-forming) (6.1.1.11), encoded by QBM86412.1.
- L-aspartate + ATP(4-) + TRNA(Asp) → AMP(2-) + Asp-tRNA(Asp) + diphosphate(3-) in the cytosol. L-Aspartate:tRNA(Asp) ligase (AMP-forming) (6.1.1.12|6.1.1.23), encoded by QBM86430.1 or QBM88003.1.
- ATP(4-) + glycine zwitterion + TRNA(Gly) → AMP(2-) + Gly-tRNA(Gly) + diphosphate(3-) in the cytosol. glycine:tRNA(Gly) ligase (AMP-forming) (6.1.1.14), encoded by QBM86148.1.
- ATP(4-) + L-proline zwitterion + TRNA(Pro) → AMP(2-) + diphosphate(3-) + Pro-tRNA(Pro) in the cytosol. L-proline:tRNA(Pro) ligase (AMP-forming) (6.1.1.15), encoded by QBM87415.1.
- ATP(4-) + L-cysteine zwitterion + TRNA(Cys) → AMP(2-) + Cys-tRNA(Cys) + diphosphate(3-) in the cytosol. L-Cysteine:tRNA(Cys) ligase (AMP-forming) (6.1.1.16), encoded by QBM88614.1.
- ATP(4-) + L-glutamine zwitterion + TRNA(Gln) → AMP(2-) + Gln-tRNA(Gln) + diphosphate(3-) in the cytosol. L-Glutamine:tRNA(Gln) ligase (AMP-forming) (6.1.1.18), encoded by QBM87750.1.
- L-argininium + ATP(4-) + TRNA(Arg) → AMP(2-) + Arg-tRNA(Arg) + diphosphate(3-) in the cytosol. L-Arginine:tRNA(Arg) ligase (AMP-forming) (6.1.1.19), encoded by QBM89214.1.
- ATP(4-) + TRNA(Trp) + L-tryptophan zwitterion → AMP(2-) + diphosphate(3-) + Trp-tRNA(Trp) in the cytosol. L-Tryptophan -tRNA(Trp) ligase (AMP-forming) (6.1.1.2), encoded by QBM89131.1.
- ATP(4-) + L-phenylalanine zwitterion + TRNA(Phe) → AMP(2-) + Phe-tRNA(Phe) + diphosphate(3-) in the cytosol. L-Phenylalanine:tRNA(Ala) ligase (AMP-forming) (6.1.1.20), encoded by QBM88922.1.
- ATP(4-) + L-histidine zwitterion + TRNA(His) → AMP(2-) + His-tRNA(His) + diphosphate(3-) in the cytosol. L-Histidine:tRNA(His) ligase (AMP-forming) (6.1.1.21), encoded by QBM85555.1.
- L-asparagine zwitterion + ATP(4-) + TRNA(Asn) → AMP(2-) + Asn-tRNA(Asn) + diphosphate(3-) in the cytosol. L-Asparagine:tRNA(Asn) ligase (AMP-forming) (6.1.1.22), encoded by QBM87413.1.
- ATP(4-) + L-threonine zwitterion + TRNA(Thr) → AMP(2-) + diphosphate(3-) + Thr-tRNA(Thr) in the cytosol. L-Threonine:tRNA(Thr) ligase (AMP-forming) (6.1.1.3), encoded by QBM86951.1.
- ATP(4-) + L-leucine zwitterion + TRNA(Leu) → AMP(2-) + Leu-tRNA(Leu) + diphosphate(3-) in the cytosol. L-Leucine:tRNA(Leu) ligase (AMP-forming) (6.1.1.4), encoded by QBM87261.1.
- ATP(4-) + L-isoleucine zwitterion + TRNA(Ile) → AMP(2-) + Ile-tRNA(Ile) + diphosphate(3-) in the cytosol. L-Isoleucine:tRNA(Ile) ligase (AMP-forming) (6.1.1.5), encoded by QBM90495.1.
- ATP(4-) + L-lysinium + TRNA(Lys) → AMP(2-) + Lys-tRNA(Lys) + diphosphate(3-) in the cytosol. L-lysine:tRNALys ligase (AMP-forming) (6.1.1.6), encoded by QBM89157.1.
- L-alanine zwitterion + ATP(4-) + TRNA(Ala) → Ala-tRNA(Ala) + AMP(2-) + diphosphate(3-) in the cytosol. L-Alanine:tRNA(Ala) ligase (AMP-forming) (6.1.1.7), encoded by QBM89052.1.
- ATP(4-) + TRNA(Val) + L-valine zwitterion → AMP(2-) + diphosphate(3-) + Val-tRNA(Val) in the cytosol. L-Valine:tRNAVal ligase (AMP-forming) (6.1.1.9), encoded by QBM88101.1.